Fatty acid degradation in Sphingobacterium sp. (strain 21)
Subsystem of Path2Models BMID000000141825, a genome-scale metabolic model of Sphingobacterium sp. (strain 21). It holds 22 reactions and 19 genes.
The model assigns no subsystems; reactions are grouped by the KEGG pathway of their KEGG reaction, so a group may be only a fragment of its pathway. Arrows are two-way because the pipeline did not curate directions.

1. butanoyl-CoA:acetyl-CoA C-butanoyltransferase, EC 2.3.1.155, 2.3.1.16, 2.3.1.9
   CoA + 3-oxohexanoyl-CoA ⇌ acetyl-CoA(4-) + butanoyl-CoA  (intracellular)
   Genes: Sph21_2475 or Sph21_0020

2. Hexanoyl-CoA:acetyl-CoA C-acyltransferase, EC 2.3.1.155, 2.3.1.16, 2.3.1.9
   CoA + 3-oxooctanoyl-CoA ⇌ acetyl-CoA(4-) + hexanoyl-CoA  (intracellular)
   Genes: Sph21_0020

3. Octanoyl-CoA:acetyl-CoA C-acyltransferase, EC 2.3.1.155, 2.3.1.16, 2.3.1.9
   CoA + 3-oxodecanoyl-CoA ⇌ acetyl-CoA(4-) + octanoyl-CoA(4-)  (intracellular)
   Genes: Sph21_0020

4. Decanoyl-CoA:acetyl-CoA C-acyltransferase, EC 2.3.1.155, 2.3.1.16, 2.3.1.9
   CoA + 3-oxolauroyl-CoA ⇌ acetyl-CoA(4-) + decanoyl-CoA  (intracellular)
   Genes: Sph21_0020

5. Lauroyl-CoA:acetyl-CoA C-acyltransferase, EC 2.3.1.155, 2.3.1.16, 2.3.1.9
   CoA + 3-oxotetradecanoyl-CoA ⇌ acetyl-CoA(4-) + lauroyl-CoA(4-)  (intracellular)
   Genes: Sph21_0020

6. myristoyl-CoA:acetylCoA C-myristoyltransferase, EC 2.3.1.155, 2.3.1.16, 2.3.1.9
   CoA + 3-oxopalmitoyl-CoA(4-) ⇌ acetyl-CoA(4-) + myristoyl-CoA(4-)  (intracellular)
   Genes: Sph21_0020

7. Acetyl-CoA:acetyl-CoA C-acetyltransferase, EC 2.3.1.16, 2.3.1.9
   CoA + acetoacetyl-CoA(4-) ⇌ 2 acetyl-CoA(4-)  (intracellular)
   Genes: Sph21_2475

8. Glutaryl-CoA:(acceptor) 2,3-oxidoreductase (decarboxylating), EC 1.3.8.6, 1.3.99.7
   H(+) + CO(2) + crotonoyl-CoA(4-) + FADH2 ⇌ 2 H(+) + glutaryl-CoA(5-) + FAD  (intracellular)
   Genes: Sph21_2999

9. (S)-3-Hydroxybutanoyl-CoA hydro-lyase, EC 4.2.1.-, 4.2.1.116, 4.2.1.17, 4.2.1.55
   H2O + crotonoyl-CoA(4-) ⇌ (S)-3-hydroxybutanoyl-CoA(4-)  (intracellular)
   Genes: Sph21_0758 or MetaCyc_GH04_1520_MONOMER or MetaCyc_GH04_3683_MONOMER

10. (S)-3-Hydroxybutanoyl-CoA:NAD+ oxidoreductase, EC 1.1.1.157, 1.1.1.211, 1.1.1.35
   H(+) + NADH(2-) + acetoacetyl-CoA(4-) ⇌ (S)-3-hydroxybutanoyl-CoA(4-) + NAD(+)  (intracellular)
   Genes: Sph21_0021 or Sph21_3111

11. (S)-hydroxyhexanoyl-CoA:NAD+ oxidoreductase, EC 1.1.1.211, 1.1.1.35
   H(+) + NADH(2-) + 3-oxohexanoyl-CoA ⇌ (S)-3-hydroxyhexanoyl-CoA + NAD(+)  (intracellular)
   Genes: Sph21_0021

12. (S)-hydroxyoctanoyl-CoA:NAD+ oxidoreductase, EC 1.1.1.211, 1.1.1.35
   H(+) + NADH(2-) + 3-oxooctanoyl-CoA ⇌ (S)-3-hydroxyoctanoyl-CoA + NAD(+)  (intracellular)
   Genes: Sph21_0021

13. (S)-hydroxydecanoyl-CoA:NAD+ oxidoreductase, EC 1.1.1.211, 1.1.1.35
   H(+) + NADH(2-) + 3-oxodecanoyl-CoA ⇌ (S)-3-hydroxydecanoyl-CoA + NAD(+)  (intracellular)
   Genes: Sph21_0021

14. (S)-Hydroxydecanoyl-CoA hydro-lyase, EC 4.2.1.17, 4.2.1.74
   H2O + trans-dec-2-enoyl-CoA ⇌ (S)-3-hydroxydecanoyl-CoA  (intracellular)
   Genes: MetaCyc_GH04_1520_MONOMER or MetaCyc_GH04_3683_MONOMER or MetaCyc_GH04_773_MONOMER

15. (S)-3-hydroxydodecanoyl-CoA:NAD+ oxidoreductase, EC 1.1.1.211, 1.1.1.35
   H(+) + NADH(2-) + 3-oxolauroyl-CoA ⇌ (S)-3-hydroxylauroyl-CoA + NAD(+)  (intracellular)
   Genes: Sph21_0021

16. (S)-3-Hydroxytetradecanoyl-CoA:NAD+ oxidoreductase, EC 1.1.1.211, 1.1.1.35
   H(+) + NADH(2-) + 3-oxotetradecanoyl-CoA ⇌ (S)-3-hydroxytetradecanoyl-CoA + NAD(+)  (intracellular)
   Genes: Sph21_0021

17. Aldehyde:NAD+ oxidoreductase, EC 1.2.1.3, 1.2.1.5
   H2O + aldehyde + NAD(+) ⇌ 2 H(+) + NADH(2-) + fatty acid anion  (intracellular)
   Genes: Sph21_1336 or MetaCyc_GH04_677_MONOMER

18. aldehyde:acceptor oxidoreductase, EC 1.2.99.3, 1.2.99.6, 1.2.99.7
   H2O + aldehyde + an oxidized electron acceptor ⇌ H(+) + AH2 + fatty acid anion  (intracellular)
   Genes: MetaCyc_GH04_138_MONOMER or MetaCyc_GH04_4337_MONOMER

19. (S)-3-Hydroxyhexadecanoyl-CoA:NAD+ oxidoreductase, EC 1.1.1.211, 1.1.1.35
   H(+) + NADH(2-) + 3-oxopalmitoyl-CoA(4-) ⇌ NAD(+) + (S)-3-hydroxypalmitoyl-CoA  (intracellular)
   Genes: Sph21_0021

20. primary_alcohol:NAD+ oxidoreductase, EC 1.1.1.1, 1.1.1.71
   H(+) + NADH(2-) + aldehyde ⇌ NAD(+) + a primary alcohol  (intracellular)
   Genes: MetaCyc_GH04_1239_MONOMER or MetaCyc_GH04_679_MONOMER or MetaCyc_GH04_998_MONOMER

21. Long-chain-fatty-acid:[acyl-carrier-protein] ligase (AMP-forming), EC 6.2.1.20
   ATP + oleate + holo-[acyl-carrier protein] ⇌ diphosphate(3-) + AMP + acyl-[acyl-carrier protein]  (intracellular)
   Genes: MetaCyc_GH04_1273_MONOMER

22. Palmitate:CoA ligase (AMP-forming), EC 6.2.1.12, 6.2.1.3
   diphosphate(3-) + AMP + palmitoyl-CoA ⇌ palmitate + CoA + ATP  (intracellular)
   Genes: Sph21_0025 or Sph21_3308